ABC transporters - Chlamydia trachomatis L1/1322/p2
KEGG pathway ctrp02010
Organism: Chlamydia trachomatis L1/1322/p2 (Prokaryotes > Bacteria > Chlamydiota > Chlamydia)
Projected from a reference pathway through KEGG orthologs, so not all of it need apply to this organism.
Class: Environmental Information Processing > Membrane transport

[Interactions and regulation (reference wiring, genes placed by orthology)]
  L-Arginine is linked to L11322_00395 [artJ] (relation type not given).
  Lipoprotein is linked to the complex of L11322_00156 [lolD] + L11322_00155 [lolC_E_F] (relation type not given).
  L-Arginine/L-Lysine/L-Histidine is linked to the complex of L11322_00131 [artQ] + L11322_00132 [artR] (relation type not given).
  Lipopolysaccharide is linked to the complex of L11322_00687 [lptB] + L11322_00892 [lptG] + L11322_00893 [lptF] (relation type not given).
  Oligopeptide is linked to the complex of L11322_00203 [oppF] + L11322_00204 [oppD] + L11322_00202 [oppC] + L11322_00201 [oppB] + L11322_00200 [oppA] (relation type not given).
  Zinc cation is linked to the complex of L11322_00432 [znuC] + L11322_00433 [znuB] + L11322_00431 [znuA] (relation type not given).
  Zinc cation/Manganese/Fe2+ is linked to the complex of L11322_00071 [troB] + L11322_00073 [troD] + L11322_00072 [troC] + L11322_00070 [troA] (relation type not given).
  Biotin is linked to L11322_00372 [bioY] (relation type not given).
  Biotin is linked to L11322_00372 [bioY] (relation type not given).

[Genes]
  L11322_00395: putative ABC transporter arginine-biding protein [K09996]
  L11322_00131: amino acid ABC transporter permease [K17077]
  L11322_00132: putative amino-acid ABC transporter ATP-binding protein YecC [K23060; EC 7.4.2.1]
  L11322_00200: oligopeptide ABC transporter substrate-binding protein OppA [K15580]
  L11322_00201: oligopeptide transporter permease [K15581]
  L11322_00202: oligopeptide ABC transporter permease OppC [K15582]
  L11322_00204: dipeptide transporter ATP-binding subunit [K15583]
  L11322_00203: oligopeptide transporter ATP-binding component [K10823]
  L11322_00431: high-affinity zinc transporter periplasmic component [K09815]
  L11322_00433: high-affinity zinc transporter membrane component [K09816]
  L11322_00432: hemin importer ATP-binding subunit [K09817; EC 7.2.2.20]
  L11322_00070: high-affinity zinc transporter periplasmic component [K11707]
  L11322_00072: high-affinity zinc transporter membrane component [K11708]
  L11322_00073: anchored repeat-type ABC transporter, permease subunit [K11709]
  L11322_00071: manganese/iron transporter ATP-binding protein [K11710; EC 7.2.2.5]
  L11322_00372: BioY family protein [K03523]
  L11322_00155: outer membrane-specific lipoprotein transporter subunit LolE [K09808]
  L11322_00156: lipoprotein transporter ATP-binding subunit [K09810; EC 7.6.2.-]
  L11322_00893: putative permeases [K07091]
  L11322_00892: putative permeases [K11720]
  L11322_00687: lipopolysaccharide ABC transporter ATP-binding protein [K06861; EC 7.5.2.5]
